CP043320 (sDiegoMart/coralme): Glutamate metabolism
Organism: an organism or community that the file does not name
3 reactions and 2 genes.
The model file names no subsystems; reactions are grouped by the subsystem or pathway that their identifiers have in BiGG, VMH, KEGG or MetaCyc, so a group may be only a fragment of its pathway.

1. Glutamine synthetase, EC 6.3.1.2
   ATP + L-Glutamate + Ammonium -> ADP + Phosphate + H+ + L-Glutamine  (cytosol)
   Genes: G_PA14_67600 [FXF61_11285]

2. Glutamate synthase  NADH2, EC 1.4.1.14, 1.4.1.13
   H+ + NADH + 2-Oxoglutarate + L-Glutamine -> 2 L-Glutamate + NAD+  (cytosol)
   Genes: G_PA14_05750 [PA14_05750]

3. Glutamate synthase (NADPH), EC 1.4.1.13, 1.4.1.14
   H+ + NADPH + 2-Oxoglutarate + L-Glutamine -> 2 L-Glutamate + NADP+  (cytosol)
   Genes: G_PA14_05750 [PA14_05750]

Genes: G_PA14_67600, G_PA14_05750